Path2Models BMID000000141618: Sesquiterpenoid and triterpenoid biosynthesis
Organism: Nocardioides sp. (strain BAA-499 / JS614)
1 reaction.
The model assigns no subsystems; reactions are grouped by the KEGG pathway of their KEGG reaction, so a group may be only a fragment of its pathway. Arrows are two-way because the pipeline did not curate directions.

- H(+) + (2E,6E)-farnesal + NADPH <-> (2E,6E)-farnesol + NADP(+) in the intracellular. 2-trans,6-trans-farnesol:NADP+ 1-oxidoreductase (EC 1.1.1.216), no gene assigned. KEGG R03264.